Dioxin degradation in Oscillatoria acuminata PCC 6304
Subsystem of Path2Models BMID000000142052, a genome-scale metabolic model of Oscillatoria acuminata PCC 6304. It holds 1 reaction and 1 gene.
The model assigns no subsystems; reactions are grouped by the KEGG pathway of their KEGG reaction, so a group may be only a fragment of its pathway. Arrows are two-way because the pipeline did not curate directions.

1. acetaldehyde:NAD+ oxidoreductase (CoA-acetylating), EC 1.2.1.10
   H(+) + NADH(2-) + acetyl-CoA(4-) <=> CoA + acetaldehyde + NAD(+)  (intracellular)
   Genes: Oscil6304_2900